Pathway: Pantothenate and CoA biosynthesis - Burkholderia pseudomallei 1026b
KEGG pathway bpz00770
Organism: Burkholderia pseudomallei 1026b (Prokaryotes > Bacteria > Betaproteobacteria > Burkholderia)
Derived from the reference map by orthology, which does not show that the pathway is active here.
Only part of this genome's gene assignments is listed here.
Class: Metabolism > Metabolism of cofactors and vitamins

[Pantothenate biosynthesis, valine/L-aspartate => pantothenate (module M00119, complete in this genome)]
Step 1: L-Valine <=> 3-Methyl-2-oxobutanoic acid. L-Valine + 2-Oxoglutarate <=> 3-Methyl-2-oxobutanoic acid + L-Glutamate (R01214, EC 2.6.1.42). Catalysed by branched-chain amino acid aminotransferase: ilvE (BP1026B_I2757), BP1026B_II1940.
Step 2: 3-Methyl-2-oxobutanoic acid => 2-Dehydropantoate. 5,10-Methylenetetrahydrofolate + 3-Methyl-2-oxobutanoic acid + H2O <=> Tetrahydrofolate + 2-Dehydropantoate (R01226, EC 2.1.2.11). Catalysed by 3-methyl-2-oxobutanoate hydroxymethyltransferase: panB (BP1026B_I0487).
Step 3: 2-Dehydropantoate <=> (R)-Pantoate. (R)-Pantoate + NADP+ <=> 2-Dehydropantoate + NADPH + H+ (R02472, EC 1.1.1.169). Catalysed by 2-dehydropantoate 2-reductase: BP1026B_I1329, BP1026B_I2661, BP1026B_I2706.
Step 4: New starting compound: L-Aspartate => beta-Alanine. L-Aspartate <=> beta-Alanine + CO2 (R00489, EC 4.1.1.11). Catalysed by aspartate 1-decarboxylase: panD (BP1026B_I2548).
Step 5: (R)-Pantoate + beta-Alanine => Pantothenate. ATP + (R)-Pantoate + beta-Alanine <=> AMP + Diphosphate + Pantothenate (R02473, EC 6.3.2.1). Catalysed by pantoate--beta-alanine ligase: panC (BP1026B_I2547).

[Coenzyme A biosynthesis, pantothenate => CoA (module M00120, complete in this genome)]
Step 1: Pantothenate => D-4'-Phosphopantothenate. ATP + Pantothenate <=> ADP + D-4'-Phosphopantothenate (R03018, EC 2.7.1.33). Catalysed by type III pantothenate kinase: BP1026B_I3109.
Step 2: D-4'-Phosphopantothenate => (R)-4'-Phosphopantothenoyl-L-cysteine. CTP + D-4'-Phosphopantothenate + L-Cysteine <=> CMP + Diphosphate + (R)-4'-Phosphopantothenoyl-L-cysteine (R04231, EC 6.3.2.5). Catalysed by phosphopantothenoylcysteine decarboxylase / phosphopantothenate---cysteine ligase: dfp (BP1026B_I2636).
Step 3: (R)-4'-Phosphopantothenoyl-L-cysteine => Pantetheine 4'-phosphate. (R)-4'-Phosphopantothenoyl-L-cysteine <=> Pantetheine 4'-phosphate + CO2 (R03269, EC 4.1.1.36). Catalysed by phosphopantothenoylcysteine decarboxylase / phosphopantothenate---cysteine ligase: dfp.
Step 4: Pantetheine 4'-phosphate <=> Dephospho-CoA. ATP + Pantetheine 4'-phosphate <=> Diphosphate + Dephospho-CoA (R03035, EC 2.7.7.3). Catalysed by pantetheine-phosphate adenylyltransferase: coaD (BP1026B_I2980).
Step 5: Dephospho-CoA => CoA. ATP + Dephospho-CoA <=> ADP + CoA (R00130, EC 2.7.1.24). Catalysed by dephospho-CoA kinase: coaE (BP1026B_I0297).

[Further reactions]
  3-Aminopropanal => beta-Alanine. 3-Aminopropanal + NAD+ + H2O <=> beta-Alanine + NADH + H+ (R00904, EC 1.2.1.3). Catalysed by aldehyde dehydrogenase (NAD+): BP1026B_I1487, BP1026B_I2519.
  CoA + Apo-[acyl-carrier protein] => Acyl-carrier protein + Adenosine 3',5'-bisphosphate. CoA + Apo-[acyl-carrier protein] <=> Adenosine 3',5'-bisphosphate + Acyl-carrier protein (R01625, EC 2.7.8.7, 2.7.8.-). Catalysed by holo-[acyl-carrier protein] synthase: acpS (BP1026B_I0893); 4'-phosphopantetheinyl transferase: BP1026B_II2439.
  Pyruvate => (S)-2-Acetolactate. (S)-2-Acetolactate + CO2 <=> 2 Pyruvate (R00226, EC 2.2.1.6). Catalysed by acetolactate synthase I/II/III large subunit: ilvI (BP1026B_I2360), ilvG (BP1026B_I3654), BP1026B_II0462, BP1026B_II0989, BP1026B_II2018; acetolactate synthase I/III small subunit: ilvH (BP1026B_I2359).
  (S)-2-Acetolactate => (R)-2,3-Dihydroxy-3-methylbutanoate. (R)-2,3-Dihydroxy-3-methylbutanoate + NADP+ <=> (S)-2-Acetolactate + NADPH + H+ (R04439, EC 1.1.1.86). Catalysed by ketol-acid reductoisomerase: ilvC (BP1026B_I2358), BP1026B_II0334.
  (R)-2,3-Dihydroxy-3-methylbutanoate => 3-Methyl-2-oxobutanoic acid. (R)-2,3-Dihydroxy-3-methylbutanoate <=> 3-Methyl-2-oxobutanoic acid + H2O (R04441, EC 4.2.1.9). Catalysed by dihydroxy-acid dehydratase: ilvD (BP1026B_I2572).
  3-Ureidopropionate => beta-Alanine. 3-Ureidopropionate + H2O <=> beta-Alanine + CO2 + Ammonia (R00905, EC 3.5.1.6). Catalysed by beta-ureidopropionase / N-carbamoyl-L-amino-acid hydrolase: BP1026B_I1631, BP1026B_I2459.
  Pantetheine => Pantetheine 4'-phosphate. ATP + Pantetheine <=> ADP + Pantetheine 4'-phosphate (R02971, EC 2.7.1.33). Catalysed by type III pantothenate kinase: BP1026B_I3109.
  N-((R)-Pantothenoyl)-L-cysteine => (R)-4'-Phosphopantothenoyl-L-cysteine. ATP + N-((R)-Pantothenoyl)-L-cysteine <=> ADP + (R)-4'-Phosphopantothenoyl-L-cysteine (R04391, EC 2.7.1.33). Catalysed by type III pantothenate kinase: BP1026B_I3109.

[Modules complete in this genome]
  Valine/isoleucine biosynthesis, pyruvate => valine / 2-oxobutanoate => isoleucine (M00019)
  Pantothenate biosynthesis, valine/L-aspartate => pantothenate (M00119)
  Coenzyme A biosynthesis, pantothenate => CoA (M00120)
